One subsystem of AGORA2 Streptococcus agalactiae LMG 14609, a genome-scale metabolic model of Streptococcus agalactiae LMG 14609, version 2.01: 5 reactions and 10 genes.

- S-Alkyl-L-cysteine S-oxide ⇌ 2-aminoacrylic acid + Alkyl sulfenate in the cytosol. S-Alkyl-L-cysteine S-oxide alkyl-sulfenate-lyase, encoded by WP_000568321.1 or SAG0135_RS22600.
- 2 Aryl thiol + Hydroperoxide ⇌ H2O + alcohol + Oxidized thiol-containing reductant (R-S-S-R) in the cytosol. thiol-containing-reductant:hydroperoxide oxidoreductase, encoded by ahpC.
- Acetoacetate + Coenzyme M + NADP+ ⇌ CO2 + NADPH + 2-(2-Oxopropylthio)ethanesulfonate in the cytosol. 2-mercaptoethanesulfonate,acetoacetate:NADP+ oxidoreductase, encoded by WP_000272353.1.
- H+ + NADPH + Oxidized thioredoxin ⇌ NADP+ + Reduced thioredoxin in the cytosol. Thioredoxin reductase (EC 1.8.1.9), encoded by SAG0135_RS13180 or SAG0135_RS14735.
- 2 Reduced glutathione + thiosulfate(2-) ⇌ Oxidized glutathione + Hydrogen sulfide + Sulfite in the cytosol. Thiosulfate thiol sulfurtransferase, encoded by QOR44_RS05490 or SAG0135_RS20545 or WP_000639608.1 or WP_000173345.1.

Subsystem: Sulfur metabolism